44275.5 (emmamglass/PATHGENN): Pentose and glucuronate interconversions
Organism: Leptospira interrogans serovar Copenhageni
3 reactions and 4 genes.
The model file names no subsystems; reactions are grouped by the subsystem or pathway that their identifiers have in BiGG, VMH, KEGG or MetaCyc, so a group may be only a fragment of its pathway.
Gene identifiers with a prefix, such as sbu:SpiBuddy_3010, appear to be sequence matches in KEGG and can belong to other species.

- D-Altronate + NAD ⇌ D-Tagaturonate + NADH + H+ in the cytosol. D-Altronate:NAD+ 3-oxidoreductase (EC 1.1.1.58), encoded by sbu:SpiBuddy_3010.
- 2,5-Dioxopentanoate + H2O + NADP ⇌ NADPH + 2-Oxoglutarate + 2 H+ in the cytosol. 2,5-dioxopentanoate:NADP+ 5-oxidoreductase (EC 1.2.1.26, 1.2.1.3), encoded by sld:T261_0279 or lic:LIC_12761.
- UTP + Glucose-1-phosphate ⇌ PPi + UDP-glucose in the cytosol. GALU (EC 2.7.7.9), encoded by lic:LIC_20199.